Pyrimidine metabolism in an organism or community that the file does not name
Subsystem of gapfilled_cpd00010_c0 (C-CoMP-STC/GEM-mit1002), a genome-scale metabolic model of an organism or community that the file does not name. It holds 71 reactions and 32 genes.
The model file names no subsystems; reactions are grouped by the subsystem or pathway that their identifiers have in BiGG, VMH, KEGG or MetaCyc, so a group may be only a fragment of its pathway.

1. ATP:CMP phosphotransferase (rxn00364_c0), EC 2.7.4.14, 2.7.4.25
   ATP + CMP + H+ <=> ADP + CDP  (cytosol)
   Genes: 2105

2. CDP phosphohydrolase (rxn00366_c0), EC 3.6.1.5, 3.6.1.6
   H2O + CDP => Phosphate + CMP + 2 H+  (cytosol)
   Genes: 476

3. 2'-Deoxycytidine diphosphate:oxidized-thioredoxin 2'-oxidoreductase (rxn06076_c0), EC 1.17.4.1
   CDP + trdrd => H2O + dCDP + trdox  (cytosol)
   Genes: 2111 or 2110

4. ATP:dCDP phosphotransferase (rxn01673_c0), EC 2.7.4.6
   ATP + dCDP <=> ADP + dCTP  (cytosol)
   Genes: 2695

5. dCTP:cytidine 5'-phosphotransferase (rxn01705_c0), EC 2.7.1.48
   dCTP + Cytidine <=> CMP + H+ + dCDP  (cytosol)
   Genes: 3386

6. ATP:dCMP phosphotransferase (rxn01219_c0), EC 2.7.4.14, 2.7.4.25
   ATP + H+ + dCMP <=> ADP + dCDP  (cytosol)
   Genes: 2105

7. dCTP:uridine 5'-phosphotransferase (rxn01674_c0), EC 2.7.1.48
   Uridine + dCTP <=> H+ + UMP + dCDP  (cytosol)
   Genes: 3386

8. dATP:uridine 5'-phosphotransferase (rxn01129_c0), EC 2.7.1.48
   dATP + Uridine <=> H+ + UMP + dADP  (cytosol)
   Genes: 3386

9. Uridine 5'-monophosphate phosphohydrolase (rxn00708_c0), EC 3.1.3.5
   H2O + UMP => Phosphate + Uridine  (cytosol)
   Genes: 849 or 498 or 684

10. dTTP:uridine 5'-phosphotransferase (rxn01516_c0), EC 2.7.1.48
   Uridine + TTP => H+ + UMP + dTDP  (cytosol)
   Genes: 3386

11. dGTP:uridine 5'-phosphotransferase (rxn01370_c0), EC 2.7.1.48
   dGTP + Uridine <=> H+ + UMP + dGDP  (cytosol)
   Genes: 3386

12. ATP:UMP phosphotransferase (rxn00119_c0), EC 2.7.4.14, 2.7.4.22, 2.7.4.4
   ATP + H+ + UMP <=> ADP + UDP  (cytosol)
   Genes: 980

13. dUTP:uridine 5'-phosphotransferase (rxn01679_c0), EC 2.7.1.48
   Uridine + dUTP <=> H+ + UMP + dUDP  (cytosol)
   Genes: 3386

14. ITP:uridine 5'-phosphotransferase (rxn00715_c0), EC 2.7.1.48
   ITP + Uridine <=> H+ + IDP + UMP  (cytosol)
   Genes: 3386

15. ITP:cytidine 5'-phosphotransferase (rxn00707_c0), EC 2.7.1.48
   ITP + Cytidine <=> CMP + H+ + IDP  (cytosol)
   Genes: 3386

16. dUTP:cytidine 5'-phosphotransferase (rxn01706_c0), EC 2.7.1.48
   dUTP + Cytidine <=> CMP + H+ + dUDP  (cytosol)
   Genes: 3386

17. ATP:dUDP phosphotransferase (rxn01678_c0), EC 2.7.4.6
   ATP + dUDP <=> ADP + dUTP  (cytosol)
   Genes: 2695

18. ATP:dUMP phosphotransferase (rxn01517_c0), EC 2.7.4.4, 2.7.4.9
   ATP + H+ + dUMP <=> ADP + dUDP  (cytosol)
   Genes: 1669

19. dGTP:cytidine 5'-phosphotransferase (rxn01510_c0), EC 2.7.1.48
   dGTP + Cytidine <=> CMP + H+ + dGDP  (cytosol)
   Genes: 3386

20. ATP:dTDP phosphotransferase (rxn01512_c0), EC 2.7.4.6
   ATP + dTDP <=> ADP + TTP  (cytosol)
   Genes: 2695

21. dTTP:cytidine 5'-phosphotransferase (rxn01515_c0), EC 2.7.1.48
   TTP + Cytidine => CMP + H+ + dTDP  (cytosol)
   Genes: 3386

22. ATP:dTMP phosphotransferase (rxn01513_c0), EC 2.7.4.12, 2.7.4.13, 2.7.4.9
   ATP + H+ + dTMP <=> ADP + dTDP  (cytosol)
   Genes: 1669

23. UTP:uridine 5'-phosphotransferase (rxn00712_c0), EC 2.7.1.48
   UTP + Uridine => UDP + H+ + UMP  (cytosol)
   Genes: 3386

24. GTP:uridine 5'-phosphotransferase (rxn00713_c0), EC 2.7.1.48
   GTP + Uridine => GDP + H+ + UMP  (cytosol)
   Genes: 3386

25. ATP:uridine 5'-phosphotransferase (rxn00709_c0), EC 2.7.1.48
   ATP + Uridine => ADP + H+ + UMP  (cytosol)
   Genes: 3386

26. Uridine ribohydrolase (rxn00797_c0), EC 3.2.2.3, 3.2.2.8
   H2O + Uridine <=> Uracil + D-Ribose  (cytosol)

27. UMP:diphosphate phospho-alpha-D-ribosyltransferase (rxn00711_c0), EC 2.4.2.9
   Uracil + PRPP => PPi + H+ + UMP  (cytosol)
   Genes: 2792

28. uracil,FMNH2:oxygen oxidoreductase (uracil hydroxylating, ring-opening) (rxn16776_c0), EC 1.14.99.46
   O2 + Uracil + FMNH2 => FMN + (2Z)-3-(carbamoylamino)prop-2-eneperoxoic acid  (cytosol)
   Genes: 3356

29. (Z)-3-ureidoacrylate-peracid amidohydrolase (rxn16794_c0), EC 3.5.1.-, 3.5.1.110
   H2O + (2Z)-3-(carbamoylamino)prop-2-eneperoxoic acid <=> H+ + Carbamate + (2Z)-3-aminoprop-2-eneperoxoic acid  (cytosol)
   Genes: 3355

30. Ureidoacrylate amidohydrolase (rxn16826_c0), EC 3.5.1.110
   H2O + (2Z)-3-(carbamoylamino)prop-2-enoate <=> H+ + Carbamate + (2Z)-3-aminoprop-2-enoate  (cytosol)
   Genes: 3355

31. R09982 (rxn16828_c0)
   (2Z)-3-aminoprop-2-enoate => (2Z)-3-aminoprop-2-eneperoxoic acid  (cytosol)
   Genes: 3354

32. R09983 (rxn16829_c0), EC 3.5.1.-
   H2O + H+ + (2Z)-3-aminoprop-2-enoate => NH3 + 3-Oxopropanoate  (cytosol)
   Genes: 3353

33. 3-hydroxypropionate:NADP+ oxidoreductase (rxn16149_c0), EC 1.1.1.-, 1.1.1.298
   NADP + Hydracrylic acid <=> NADPH + H+ + 3-Oxopropanoate  (cytosol)
   Genes: 3352

34. Uridine:phosphate alpha-D-ribosyltransferase (rxn01366_c0), EC 2.4.2.2, 2.4.2.3
   Phosphate + Uridine <=> Uracil + Ribose 1-phosphate  (cytosol)

35. 5,6-Dihydrouracil:NAD+ oxidoreductase (rxn00719_c0), EC 1.3.1.1
   NAD + Hydrouracil <=> NADH + H+ + Uracil  (cytosol)

36. 5,6-Dihydrouracil:NADP+ oxidoreductase (rxn00720_c0), EC 1.3.1.2
   NADP + Hydrouracil <=> NADPH + H+ + Uracil  (cytosol)

37. dATP:cytidine 5'-phosphotransferase (rxn01128_c0), EC 2.7.1.48
   dATP + Cytidine <=> CMP + H+ + dADP  (cytosol)
   Genes: 3386

38. dCTP aminohydrolase (rxn01672_c0), EC 3.5.4.13
   H2O + H+ + dCTP => NH3 + dUTP  (cytosol)
   Genes: 2404

39. NADPH:oxidized-thioredoxin oxidoreductase (rxn05289_c0), EC 1.6.4.5, 1.8.1.9
   NADPH + H+ + trdox <=> NADP + trdrd  (cytosol)
   Genes: 1761

40. 2'-Deoxyuridine 5'-diphosphate:oxidized-thioredoxin 2'-oxidoreductase (rxn06075_c0), EC 1.17.4.1
   UDP + trdrd => H2O + dUDP + trdox  (cytosol)
   Genes: 2111 or 2110

41. ATP:CDP phosphotransferase (rxn00409_c0), EC 2.7.4.6
   ATP + CDP <=> ADP + CTP  (cytosol)
   Genes: 2695

42. CTP aminohydrolase (rxn00407_c0), EC 3.5.4.13
   H2O + CTP + H+ => NH3 + UTP  (cytosol)
   Genes: 2404

43. Uridine triphosphate pyrophosphohydrolase (rxn00463_c0), EC 3.6.1.19, 3.6.1.8
   H2O + UTP => PPi + 2 H+ + UMP  (cytosol)
   Genes: 775

44. UTP:L-glutamine amido-ligase (ADP-forming) (rxn00412_c0), EC 6.3.4.2
   H2O + ATP + L-Glutamine + UTP => ADP + Phosphate + L-Glutamate + CTP + 2 H+  (cytosol)
   Genes: 928

45. CTP diphosphohydrolase (diphosphate-forming) (rxn00367_c0), EC 3.6.1.-, 3.6.1.65, 3.6.1.8
   H2O + CTP => PPi + CMP + 2 H+  (cytosol)
   Genes: 775

46. UTP:ammonia ligase(ADP-forming) (rxn00410_c0), EC 6.3.4.2
   ATP + NH3 + UTP => ADP + Phosphate + CTP + 2 H+  (cytosol)
   Genes: 928

47. UTP:cytidine 5'-phosphotransferase (rxn00368_c0), EC 2.7.1.48
   UTP + Cytidine => UDP + CMP + H+  (cytosol)
   Genes: 3386

48. ATP:UDP phosphotransferase (rxn00117_c0), EC 2.7.4.6
   ATP + UDP <=> ADP + UTP  (cytosol)
   Genes: 2695

49. ATP:2'-deoxy-5-hydroxymethylcytidine-5'-diphosphate phosphotransferase (rxn00107_c0), EC 2.7.4.6
   ATP + 2'-Deoxy-5-hydroxymethylcytidine-5'-diphosphate => ADP + 2'-Deoxy-5-hydroxymethylcytidine-5'-triphosphate  (cytosol)
   Genes: 2695

50. 2'-Deoxycytidine 5'-monophosphate phosphohydrolase (rxn01218_c0), EC 3.1.3.-, 3.1.3.5
   H2O + dCMP => Phosphate + Deoxycytidine  (cytosol)
   Genes: 684 or 849 or 498

51. Deoxycytidine aminohydrolase (rxn01800_c0), EC 3.5.4.14, 3.5.4.5
   H2O + H+ + Deoxycytidine => NH3 + Deoxyuridine  (cytosol)
   Genes: 1839

52. ATP:deoxyuridine 5'-phosphotransferase (rxn01518_c0), EC 2.7.1.21
   ATP + Deoxyuridine => ADP + H+ + dUMP  (cytosol)
   Genes: 2788

53. 2'-Deoxyuridine 5'-monophosphate phosphohydrolase (rxn01521_c0), EC 3.1.3.5
   H2O + dUMP => Phosphate + Deoxyuridine  (cytosol)
   Genes: 684 or 849 or 498

54. 5,10-Methylenetetrahydrofolate:dUMP C-methyltransferase (rxn01520_c0), EC 2.1.1.45
   5-10-Methylenetetrahydrofolate + dUMP => dTMP + Dihydrofolate  (cytosol)
   Genes: 631

55. Thymidylate 5'-phosphohydrolase (rxn01145_c0), EC 3.1.3.35, 3.1.3.5
   H2O + dTMP => Phosphate + Thymidine  (cytosol)
   Genes: 684 or 849 or 498

56. ATP:thymidine 5'-phosphotransferase (rxn01143_c0), EC 2.7.1.21
   ATP + Thymidine => ADP + H+ + dTMP  (cytosol)
   Genes: 2788

57. thymidine:phosphate deoxy-alpha-D-ribosyltransferase (rxn01146_c0), EC 2.4.2.2, 2.4.2.4
   Phosphate + Thymidine <=> Thymine + deoxyribose-1-phosphate  (cytosol)

58. Orotidine-5'-phosphate:diphosphate phospho-alpha-D-ribosyl-transferase (rxn01362_c0), EC 2.4.2.10
   PRPP + Orotate => PPi + H+ + Orotidylic acid  (cytosol)
   Genes: 3949

59. orotidine-5'-phosphate carboxy-lyase (UMP-forming) (rxn00710_c0), EC 4.1.1.23
   H+ + Orotidylic acid => CO2 + UMP  (cytosol)
   Genes: 2099

60. (S)-Dihydroorotate amidohydrolase (rxn01465_c0), EC 3.5.2.3
   H2O + S-Dihydroorotate <=> H+ + N-Carbamoyl-L-aspartate  (cytosol)
   Genes: 3628

61. Cytidine-5'-monophosphate phosphohydrolase (rxn00363_c0), EC 3.1.3.5, 3.1.3.91
   H2O + CMP => Phosphate + Cytidine  (cytosol)
   Genes: 849 or 498 or 684

62. GTP:cytidine 5'-phosphotransferase (rxn00369_c0), EC 2.7.1.-, 2.7.1.48
   GTP + Cytidine => GDP + CMP + H+  (cytosol)
   Genes: 3386

63. ATP:cytidine 5'-phosphotransferase (rxn00365_c0), EC 2.7.1.-, 2.7.1.213, 2.7.1.48
   ATP + Cytidine => ADP + CMP + H+  (cytosol)
   Genes: 3386

64. Cytidine aminohydrolase (rxn01368_c0), EC 3.5.4.5
   H2O + H+ + Cytidine => NH3 + Uridine  (cytosol)
   Genes: 1839

65. P1,P4-bis(5'-uridyl)-tetraphosphate uridylohydrolase (rxn00714_c0), EC 3.6.1.17
   H2O + UppppU => UTP + H+ + UMP  (cytosol)
   Genes: 723

66. UDP phosphohydrolase (rxn00116_c0), EC 3.6.1.5, 3.6.1.6
   H2O + UDP => Phosphate + 2 H+ + UMP  (cytosol)
   Genes: 476

67. hydrogen-carbonate:L-glutamine amido-ligase (ADP-forming, carbamate-phosphorylating) (rxn00414_c0), EC 6.3.5.5
   H2O + 2 ATP + L-Glutamine + H2CO3 => 2 ADP + Phosphate + L-Glutamate + 2 H+ + Carbamoylphosphate  (cytosol)
   Genes: 1414 and 1413

68. Carbamoyl-phosphate:L-aspartate carbamoyltransferase (rxn01018_c0), EC 2.1.3.2
   L-Aspartate + Carbamoylphosphate => Phosphate + H+ + N-Carbamoyl-L-aspartate  (cytosol)
   Genes: 406

69. Cytidine-5'-monophosphate phosphoribohydrolase (rxn00362_c0), EC 3.2.2.10
   H2O + CMP <=> ribose-5-phosphate + Cytosine  (cytosol)
   Genes: 961

70. Cytosine aminohydrolase (rxn00717_c0), EC 3.5.4.1
   H2O + H+ + Cytosine => NH3 + Uracil  (cytosol)

71. N-Carbamoyl-beta-alanine amidohydrolase (rxn00654_c0), EC 3.5.1.6
   H2O + 2 H+ + 3-Ureidopropanoate => CO2 + NH3 + beta-Alanine  (cytosol)